EMBL GEMs Acidobacterium capsulatum ATCC 51196: Vitamins and Cofactor Biosynthesis
Organism: Acidobacterium capsulatum ATCC 51196
12 reactions and 10 genes.
The model file names no subsystems; reactions are grouped by the subsystem or pathway that their identifiers have in BiGG, VMH, KEGG or MetaCyc, so a group may be only a fragment of its pathway.

1. Futalosine synthase
   Chorismate + H+ + IMP + Phosphoenolpyruvate => CO2 + 2 Phosphate + Pyruvate + Futalosine  (cytosol)
   Genes: WP_015898446.1

2. Futalosine hydrolase, EC 3.2.2.26
   H2O + Futalosine => Hypoxanthine + De-hypoxanthine futalosine  (cytosol)

3. Dehypoxanthinylfutalosine cyclase
   2 S-Adenosyl-L-methionine + 2 Flavodoxin reduced + De-hypoxanthine futalosine => 2 5'-Deoxyadenosine + 2 Flavodoxin semi oxidized + 2 L-Methionine + Cyclic de-hypoxanthine futalosine  (cytosol)
   Genes: WP_015896078.1 or WP_015896767.1

4. 1,4-dihydroxy-6-naphthoate synthase
   Cyclic de-hypoxanthine futalosine => 1,4-Dihydroxy-2-naphthoate + D-Glyceraldehyde  (cytosol)
   Genes: WP_012680541.1

5. Hydroxymethylpyrimidine kinase (CTP)
   4-Amino-5-hydroxymethyl-2-methylpyrimidine + CTP => 4-Amino-2-methyl-5-phosphomethylpyrimidine + CDP + H+  (cytosol)
   Genes: WP_015896068.1

6. Hydroxymethylpyrimidine kinase (UTP)
   4-Amino-5-hydroxymethyl-2-methylpyrimidine + UTP => 4-Amino-2-methyl-5-phosphomethylpyrimidine + H+ + UDP  (cytosol)
   Genes: WP_015896068.1

7. Hydroxymethylpyrimidine kinase (GTP)
   4-Amino-5-hydroxymethyl-2-methylpyrimidine + GTP => 4-Amino-2-methyl-5-phosphomethylpyrimidine + GDP + H+  (cytosol)
   Genes: WP_015896068.1

8. 5,10-methylenetetrahydrofolate reductase (FADH2), EC 1.7.99.5
   Flavin adenine dinucleotide reduced + H+ + 5,10-Methylenetetrahydrofolate => 5-Methyltetrahydrofolate + Flavin adenine dinucleotide oxidized  (cytosol)
   Genes: WP_015896163.1

9. Phosphopantothenate-cysteine ligase, EC 6.3.2.5
   D-4'-Phosphopantothenate + CTP + L-Cysteine => N-((R)-4-Phosphopantothenoyl)-L-cysteine + CDP + H+ + Phosphate  (cytosol)
   Genes: WP_015895798.1

10. Oxygen Independent coproporphyrinogen-III oxidase
   2 S-Adenosyl-L-methionine + Coproporphyrinogen III + 2 Nicotinamide adenine dinucleotide phosphate - reduced + 2 Ferredoxin (oxidized form 4:2) => 2 CO2 + 2 5'-Deoxyadenosine + 2 H+ + 2 L-Methionine + 2 Nicotinamide adenine dinucleotide phosphate + Protoporphyrinogen IX + 2 Ferredoxin (reduced form 4:2)  (cytosol)
   Genes: WP_015898519.1

11. 2C-methyl-D-erythritol 2,4 cyclodiphosphate dehydratase
   2-C-methyl-D-erythritol 2,4-cyclodiphosphate + H+ + Ferredoxin (reduced form 4:2) => 1-hydroxy-2-methyl-2-(E)-butenyl 4-diphosphate + H2O + Ferredoxin (oxidized form 4:2)  (cytosol)
   Genes: WP_041839618.1

12. Protoporphyrinogen oxidase (anaerobic, FAD)
   3 Flavin adenine dinucleotide oxidized + Protoporphyrinogen IX => 3 Flavin adenine dinucleotide reduced + Protoporphyrin  (cytosol)
   Genes: WP_015897757.1

Genes: WP_015898519.1, WP_012680541.1, WP_015896078.1, WP_015896767.1, WP_015898446.1, WP_015896068.1, WP_041839618.1, WP_015896163.1, WP_015895798.1, WP_015897757.1